# Quorum sensing - Brucella abortus bv. 9 C68
KEGG pathway babu02024
Organism: Brucella abortus bv. 9 C68 (Prokaryotes > Bacteria > Alphaproteobacteria > Brucella)
The steps and any description are KEGG's general ones. This genome's genes are matched to them by orthology.
Class: Cellular Processes > Cellular community - prokaryotes

Interactions and regulation (reference wiring, genes placed by orthology):
  Succinate semialdehyde inhibits DK53_1594 [blcR].

Genes:
  hfq (DK53_1103): RNA chaperone Hfq [K03666]
  DK53_1000: 3-deoxy-7-phosphoheptulonate synthase [K01626; EC 2.5.1.54]
  DK53_1347: phenazine biosynthesis , PhzF family protein [K06998; EC 5.3.3.17]
  DK53_2820: glutamate decarboxylase [K01580; EC 4.1.1.15]
  DK53_2819: amino acid permease family protein [K20265]
  DK53_2832: bacterial extracellular solute-binding family protein [K02055]
  DK53_3023: bacterial extracellular solute-binding family protein [K02055]
  DK53_2418: bacterial extracellular solute-binding family protein [K02055]
  DK53_2829: binding--dependent transport system inner membrane component family protein [K02053]
  DK53_3025: binding--dependent transport system inner membrane component family protein [K02053]
  DK53_2421: binding--dependent transport system inner membrane component family protein [K02053]
  DK53_2830: binding--dependent transport system inner membrane component family protein [K02054]
  DK53_3024: binding--dependent transport system inner membrane component family protein [K02054]
  DK53_2420: binding--dependent transport system inner membrane component family protein [K02054]
  DK53_2831: polyamine ABC transporter, ATP-binding family protein [K02052]
  DK53_3026: polyamine ABC transporter, ATP-binding family protein [K02052]
  DK53_2419: ABC transporter family protein [K02052]
  DK53_2780: receptor ligand binding region family protein [K01999]
  DK53_2788: receptor ligand binding region family protein [K01999]
  DK53_2285: periplasmic binding domain protein [K01999]
  DK53_3106: periplasmic binding domain protein [K01999]
  DK53_1718: receptor ligand binding region family protein [K01999]
  DK53_1720: receptor ligand binding region family protein [K01999]
  DK53_3141: receptor ligand binding region family protein [K01999]
  DK53_3161: periplasmic binding domain protein [K01999]
  DK53_1273: receptor ligand binding region family protein [K01999]
  DK53_30: receptor ligand binding region family protein [K01999]
  DK53_2567: receptor ligand binding region family protein [K01999]
  DK53_2787: branched-chain amino acid transport system / permease component family protein [K01997]
  DK53_2282: branched-chain amino acid transport system / permease component family protein [K01997]
  DK53_3105: branched-chain amino acid transport system / permease component family protein [K01997]
  DK53_1725: branched-chain amino acid transport system / permease component family protein [K01997]
  DK53_2566: branched-chain amino acid transport system / permease component family protein [K01997]
  DK53_3139: branched-chain amino acid transport system / permease component family protein [K01997]
  DK53_3160: branched-chain amino acid transport system / permease component family protein [K01997]
  DK53_2786: branched-chain amino acid transport system / permease component family protein [K01995]
  DK53_3159: branched-chain amino acid transport system / permease component family protein [K01995]
  DK53_2281: branched-chain amino acid transport system / permease component family protein [K01998]
  DK53_3104: branched-chain amino acid transport system / permease component family protein [K01998]
  DK53_3138: branched-chain amino acid transport system / permease component family protein [K01998]
  DK53_1724: branched-chain amino acid transport system / permease component family protein [K01998]
  DK53_2565: branched-chain amino acid transport system / permease component family protein [K01998]
  DK53_2284: ABC transporter family protein [K01995]
  DK53_3103: ABC transporter family protein [K01995]
  DK53_3137: ABC transporter family protein [K01995]
  DK53_1723: ABC transporter family protein [K01995]
  DK53_2564: ABC transporter family protein [K01995]
  DK53_2785: ABC transporter family protein [K01996]
  DK53_2283: ABC transporter family protein [K01996]
  DK53_3102: ABC transporter family protein [K01996]
  DK53_3136: ABC transporter family protein [K01996]
  DK53_3158: ABC transporter family protein [K01996]
  DK53_1722: ABC transporter family protein [K01996]
  DK53_2563: ABC transporter family protein [K01996]
  DK53_1594: bacterial transcriptional regulator family protein [K20539]
  DK53_330: AMP-binding enzyme family protein [K01897; EC 6.2.1.3]
  DK53_2116: ferric uptake regulator family protein [K09823]
  ribD (DK53_768): riboflavin biosynthesis protein RibD [K11752; EC 3.5.4.26, 1.1.1.193]
  DK53_2671: bacterial extracellular solute-binding s, 5 Middle family protein [K15580]
  DK53_2672: bacterial extracellular solute-binding s, 5 Middle family protein [K15580]
  DK53_2673: binding--dependent transport system inner membrane component family protein [K15581]
  DK53_2674: binding--dependent transport system inner membrane component family protein [K15582]
  nikE (DK53_2675): nickel import ATP-binding protein NikE [K10823, K15583]
  DK53_2153: bacterial extracellular solute-binding s, 5 Middle family protein [K02035]
  DK53_2160: bacterial extracellular solute-binding s, 5 Middle family protein [K02035]
  DK53_2771: bacterial extracellular solute-binding s, 5 Middle family protein [K02035]
  DK53_2637: transmembrane protein [K02035]
  DK53_2441: bacterial extracellular solute-binding s, 5 Middle family protein [K02035]
  DK53_2227: bacterial extracellular solute-binding s, 5 Middle family protein [K02035]
  DK53_2147: bacterial extracellular solute-binding s, 5 Middle family protein [K02035]
  DK53_2152: binding--dependent transport system inner membrane component family protein [K02033]
  DK53_2163: binding--dependent transport system inner membrane component family protein [K02033]
  DK53_2772: binding--dependent transport system inner membrane component family protein [K02033]
  DK53_2442: binding--dependent transport system inner membrane component family protein [K02033]
  DK53_2228: binding--dependent transport system inner membrane component family protein [K02033]
  DK53_2146: binding--dependent transport system inner membrane component family protein [K02033]
  DK53_2151: binding--dependent transport system inner membrane component family protein [K02034]
  DK53_2164: binding--dependent transport system inner membrane component family protein [K02034]
  DK53_2773: binding--dependent transport system inner membrane component family protein [K02034]
  DK53_2443: binding--dependent transport system inner membrane component family protein [K02034]
  DK53_2229: binding--dependent transport system inner membrane component family protein [K02034]
  DK53_2145: binding--dependent transport system inner membrane component family protein [K02034]
  DK53_2444: ABC transporter family protein [K02031]
  DK53_2144: hypothetical protein [K02031]
  DK53_2150: hypothetical protein [K02031]
  DK53_2165: hypothetical protein [K02031]
  DK53_2230: hypothetical protein [K02031]
  DK53_2775: hypothetical protein [K02031]
  DK53_2231: ABC transporter family protein [K02032]
  DK53_2776: hypothetical protein [K02032]
  DK53_2166: hypothetical protein [K02032]
  DK53_2445: ABC transporter family protein [K02032]
  DK53_2149: hypothetical protein [K02032]
  DK53_2143: hypothetical protein [K02032]
  yidC (DK53_2217): membrane protein insertase, YidC/Oxa1 family [K03217]
  secD (DK53_1301): export membrane protein SecD [K12257]
  secD (DK53_885): export membrane protein SecD [K12257]
  secE (DK53_1230): preprotein translocase, SecE subunit [K03073]
  secG (DK53_1126): preprotein translocase, SecG subunit [K03075]
  secY (DK53_1196): preprotein translocase, SecY subunit [K03076]
  yajC (DK53_884): preprotein translocase, YajC subunit [K03210]
  secA (DK53_1868): preprotein translocase, SecA subunit [K03070; EC 7.4.2.8]
  ftsY (DK53_1859): signal recognition particle-docking protein FtsY [K03110]
  secB (DK53_1991): protein-export chaperone SecB [K03071]
  ffh (DK53_1756): signal recognition particle protein [K03106; EC 3.6.5.4]
